cis-genanyl-CoA degradation in Isoalcanivorax pacificus
Subsystem of Alcanivorax-pacificus (paromita98/RECONSTRUCTION-OF-GENOME-SCALE-METABOLIC-MODEL), a genome-scale metabolic model of Isoalcanivorax pacificus. It holds 5 reactions and 7 genes.

reaction | equation | compartment | EC | gene rule | PMID
rxn07879_c0: 3-hydroxy-3-(4-methylpent-3-en-1-yl)glutaryl-CoA acetate-lyase (7-methyl-3-oxooct-6-enoyl-CoA-forming) | 3-Hydroxy-3-(4-methylpent-3-en-1-yl)glutaryl-CoA <=> Acetate + 7-Methyl-3-oxo-6-octenoyl-CoA | cytosol | 4.1.3.4 | NZ_CP004387_1_130864_131742 | -
rxn00175_c0: Acetate:CoA ligase (AMP-forming) | ATP + CoA + Acetate => PPi + H+ + AMP + Acetyl-CoA | cytosol | 6.2.1.1 | NZ_CP004387_1_3467316_3469235 or NZ_CP004387_1_3580143_3582077 | -
rxn00226_c0: ATP:acetate adenylyltransferase | ATP + Acetate => PPi + Acetyl adenylate | cytosol | 6.2.1.1 | NZ_CP004387_1_3467316_3469235 or NZ_CP004387_1_3580143_3582077 | -
rxn00176_c0: acetyl adenylate:CoA acetyltransferase | CoA + Acetyl adenylate => H+ + AMP + Acetyl-CoA | cytosol | 6.2.1.1 | NZ_CP004387_1_3467316_3469235 or NZ_CP004387_1_3580143_3582077 | -
rxn11569_c0: geranoyl-CoA:carbon-dioxide ligase (ADP-forming) | ATP + H2CO3 + Geranoyl-CoA <=> Phosphate + H+ + ADP + Isohexenyl-glutaconyl-CoA | cytosol | 6.4.1.5 | (NZ_CP004387_1_1924425_1922467 or NZ_CP004387_1_2290042_2291898) and (NZ_CP004387_1_1926837_1925233 or NZ_CP004387_1_2286359_2287972) | -

Genes: NZ_CP004387_1_3467316_3469235, NZ_CP004387_1_3580143_3582077, NZ_CP004387_1_130864_131742, NZ_CP004387_1_1924425_1922467, NZ_CP004387_1_2290042_2291898, NZ_CP004387_1_1926837_1925233, NZ_CP004387_1_2286359_2287972